Lysine metabolism in Staphylococcus aureus M0427
Subsystem of AGORA2 Staphylococcus aureus M0427, a genome-scale metabolic model of Staphylococcus aureus M0427, version 2.01. It holds 8 reactions and 8 genes.

1. 4-hydroxy-tetrahydrodipicolinate synthase (4HTHDS)
   L-Aspartate 4-semialdehyde + Pyruvate <-> 4-hydroxy-tetrahydrodipicolinate + H2O + H+  (cytosol)
   Genes: 1157029.3.1281.peg

2. 4-hydroxy-tetrahydrodipicolinate reductase (4HTHDR)
   4-hydroxy-tetrahydrodipicolinate + H+ + NADH <-> H2O + NAD+ + 2,3,4,5-Tetrahydrodipicolinate  (cytosol)
   Genes: 1157029.3.1282.peg

3. L,L-diaminopimelate aminotransferase (irreversible) (26DAPLLATi)
   L-glutamate + H2O + H+ + 2,3,4,5-Tetrahydrodipicolinate -> LL-2,6-Diaminoheptanedioate + 2-Oxoglutarate  (cytosol)
   Genes: 1157029.3.1283.peg

4. diaminopimelate epimerase (DAPE), EC 5.1.1.7
   LL-2,6-Diaminoheptanedioate <-> meso-2,6-Diaminoheptanedioate  (cytosol)
   Genes: U11_RS10455

5. diaminopimelate decarboxylase (DAPDC), EC 4.1.1.20
   meso-2,6-Diaminoheptanedioate + H+ -> CO2 + L-lysine  (cytosol)
   Genes: 1157029.3.1567_21.peg

6. lysine decarboxylase (LYSDC), EC 4.1.1.18
   H+ + L-lysine -> 1,5-Diaminopentane + CO2  (cytosol)
   Genes: U11_RS05955

7. Acetyl-L,L-diaminopimelate aminotransferase (ACEDIPIT), EC 2.6.1.-
   2-Oxoglutarate + N6-Acetyl-LL-2,6-diaminoheptanedioate <-> N Acetyl L 2 amino 6 oxopimelate + L-glutamate  (cytosol)
   Genes: 1157029.3.1284.peg

8. N-acetyl-L,L-diaminopimelate deacetylase irreversible (DAPDAi)
   H2O + N6-Acetyl-LL-2,6-diaminoheptanedioate -> LL-2,6-Diaminoheptanedioate + Acetate  (cytosol)
   Genes: 1157029.3.1285_18.peg